# Biosynthesis of cofactors - Geobacter sp. 60473
KEGG pathway gec01240
Organism: Geobacter sp. 60473 (Prokaryotes > Bacteria > Thermodesulfobacteriota > Geobacter)
Genes are placed on KEGG's reference pathway by orthology. The organism may not use every step.
Only part of this genome's gene assignments is listed here.
Class: Pathway map

Cobalamin biosynthesis, cobyrinate a,c-diamide => cobalamin (module M00122, complete in this genome)
Step 1: Cob(II)yrinate a,c diamide => Adenosyl cobyrinate a,c diamide. 2 ATP + 2 Cob(II)yrinate a,c diamide + [Reduced NADPH---hemoprotein reductase] <=> 2 Triphosphate + 2 Adenosyl cobyrinate a,c diamide + [Oxidized NADPH---hemoprotein reductase] (R12184, EC 2.5.1.17). Catalysed by cob(I)alamin adenosyltransferase: cobO (GEO60473_10100).
Step 2: Adenosyl cobyrinate a,c diamide => Adenosyl cobyrinate hexaamide. Reaction R05225.
Step 3: Adenosyl cobyrinate hexaamide => Adenosyl cobinamide. ATP + Adenosyl cobyrinate hexaamide + (R)-1-Aminopropan-2-ol <=> ADP + Orthophosphate + Adenosyl cobinamide (R07302, EC 6.3.1.10). Catalysed by adenosylcobinamide-phosphate synthase: cbiB (GEO60473_24130).
Step 4: Adenosyl cobinamide => Adenosyl cobinamide phosphate. Adenosyl cobinamide + ATP <=> Adenosyl cobinamide phosphate + ADP (R05221, EC 2.7.1.156). Catalysed by adenosylcobinamide kinase / adenosylcobinamide-phosphate guanylyltransferase: cobU (GEO60473_24330). Alternatively: Adenosyl cobinamide + GTP <=> Adenosyl cobinamide phosphate + GDP (R06558, EC 2.7.1.156). Catalysed by adenosylcobinamide kinase / adenosylcobinamide-phosphate guanylyltransferase: cobU.
* Alternative to steps 3-4: Adenosyl cobyrinate hexaamide => Adenosyl cobinamide phosphate. Adenosyl cobyrinate hexaamide + D-1-Aminopropan-2-ol O-phosphate + ATP <=> Adenosyl cobinamide phosphate + ADP + Orthophosphate (R06529, EC 6.3.1.10). Catalysed by adenosylcobinamide-phosphate synthase: cbiB.
Step 5: Adenosyl cobinamide phosphate => Adenosine-GDP-cobinamide. Adenosyl cobinamide phosphate + GTP <=> Adenosine-GDP-cobinamide + Diphosphate (R05222, EC 2.7.7.62). Catalysed by adenosylcobinamide kinase / adenosylcobinamide-phosphate guanylyltransferase: cobU.
Step 6: New starting compound: Dimethylbenzimidazole => N1-(5-Phospho-alpha-D-ribosyl)-5,6-dimethylbenzimidazole. Nicotinate D-ribonucleotide + Dimethylbenzimidazole <=> Nicotinate + N1-(5-Phospho-alpha-D-ribosyl)-5,6-dimethylbenzimidazole + H+ (R04148, EC 2.4.2.21). Catalysed by nicotinate-nucleotide--dimethylbenzimidazole phosphoribosyltransferase: cobT (GEO60473_24320).
Step 7: N1-(5-Phospho-alpha-D-ribosyl)-5,6-dimethylbenzimidazole => alpha-Ribazole. N1-(5-Phospho-alpha-D-ribosyl)-5,6-dimethylbenzimidazole + H2O <=> alpha-Ribazole + Orthophosphate (R04594, EC 3.1.3.73). Catalysed by alpha-ribazole phosphatase: cobC (GEO60473_24300).
Step 8: Adenosine-GDP-cobinamide + alpha-Ribazole => Cobamide coenzyme. Cobamide coenzyme + GMP <=> Adenosine-GDP-cobinamide + alpha-Ribazole (R05223, EC 2.7.8.26). Catalysed by adenosylcobinamide-GDP ribazoletransferase: cobS (GEO60473_24310).

Pimeloyl-ACP biosynthesis, BioC-BioH pathway, malonyl-ACP => pimeloyl-ACP (module M00572, complete in this genome)
Step 1: Malonyl-[acyl-carrier protein] => Malonyl-[acp] methyl ester. S-Adenosyl-L-methionine + Malonyl-[acyl-carrier protein] <=> S-Adenosyl-L-homocysteine + Malonyl-[acp] methyl ester (R09543, EC 2.1.1.197). Catalysed by malonyl-CoA O-methyltransferase: bioC (GEO60473_03120).
Step 2: Malonyl-[acp] methyl ester => 3-Ketoglutaryl-[acp] methyl ester. Malonyl-[acp] methyl ester + Malonyl-[acyl-carrier protein] <=> 3-Ketoglutaryl-[acp] methyl ester + CO2 + Acyl-carrier protein (R10115, EC 2.3.1.41). Catalysed by 3-oxoacyl-[acyl-carrier-protein] synthase I: GEO60473_25980.
Step 3: 3-Ketoglutaryl-[acp] methyl ester => 3-Hydroxyglutaryl-[acp] methyl ester. 3-Ketoglutaryl-[acp] methyl ester + NADPH + H+ <=> 3-Hydroxyglutaryl-[acp] methyl ester + NADP+ (R10116, EC 1.1.1.100). Catalysed by 3-oxoacyl-[acyl-carrier protein] reductase: fabG_1 (GEO60473_10370).
Step 4: 3-Hydroxyglutaryl-[acp] methyl ester => Enoylglutaryl-[acp] methyl ester. Reaction R10117.
Step 5: Enoylglutaryl-[acp] methyl ester => Glutaryl-[acp] methyl ester. Reaction R10118.
Step 6: Glutaryl-[acp] methyl ester => 3-Ketopimeloyl-[acp] methyl ester. Glutaryl-[acp] methyl ester + Malonyl-[acyl-carrier protein] <=> 3-Ketopimeloyl-[acp] methyl ester + CO2 + Acyl-carrier protein (R10119, EC 2.3.1.41). Catalysed by 3-oxoacyl-[acyl-carrier-protein] synthase I: GEO60473_25980.
Step 7: 3-Ketopimeloyl-[acp] methyl ester => 3-Hydroxypimeloyl-[acp] methyl ester. 3-Ketopimeloyl-[acp] methyl ester + NADPH + H+ <=> 3-Hydroxypimeloyl-[acp] methyl ester + NADP+ (R10120, EC 1.1.1.100). Catalysed by 3-oxoacyl-[acyl-carrier protein] reductase: fabG_1.
Step 8: 3-Hydroxypimeloyl-[acp] methyl ester => Enoylpimeloyl-[acp] methyl ester. Reaction R10121.
Step 9: Enoylpimeloyl-[acp] methyl ester => Pimeloyl-[acyl-carrier protein] methyl ester. Reaction R10122.
Step 10: Pimeloyl-[acyl-carrier protein] methyl ester => Pimeloyl-[acyl-carrier protein]. Pimeloyl-[acyl-carrier protein] methyl ester + H2O <=> Pimeloyl-[acyl-carrier protein] + Methanol (R09725, EC 3.1.1.85). Catalysed by pimeloyl-[acyl-carrier protein] methyl ester esterase: GEO60473_03110.

Coenzyme A biosynthesis, pantothenate => CoA (module M00120, complete in this genome)
Step 1: Pantothenate => D-4'-Phosphopantothenate. Reaction R03018.
Step 2: D-4'-Phosphopantothenate => (R)-4'-Phosphopantothenoyl-L-cysteine. CTP + D-4'-Phosphopantothenate + L-Cysteine <=> CMP + Diphosphate + (R)-4'-Phosphopantothenoyl-L-cysteine (R04231, EC 6.3.2.5). Catalysed by phosphopantothenoylcysteine decarboxylase / phosphopantothenate---cysteine ligase: coaBC (GEO60473_17650).
Step 3: (R)-4'-Phosphopantothenoyl-L-cysteine => Pantetheine 4'-phosphate. (R)-4'-Phosphopantothenoyl-L-cysteine <=> Pantetheine 4'-phosphate + CO2 (R03269, EC 4.1.1.36). Catalysed by phosphopantothenoylcysteine decarboxylase / phosphopantothenate---cysteine ligase: coaBC.
Step 4: Pantetheine 4'-phosphate => Dephospho-CoA. ATP + Pantetheine 4'-phosphate <=> Diphosphate + Dephospho-CoA (R03035, EC 2.7.7.3). Catalysed by pantetheine-phosphate adenylyltransferase: coaD (GEO60473_16510).
Step 5: Dephospho-CoA => CoA. ATP + Dephospho-CoA <=> ADP + CoA (R00130, EC 2.7.1.24). Catalysed by dephospho-CoA kinase: coaE (GEO60473_34060).

Lipoic acid biosynthesis, plants and bacteria, octanoyl-ACP => dihydrolipoyl-E2/H (module M00881, complete in this genome)
Step 1: Octanoyl-[acp] => [Lipoyl-carrier protein E2]-N6-octanoyl-L-lysine. Octanoyl-[acp] + Lipoyl-carrier protein E2 <=> [Lipoyl-carrier protein E2]-N6-octanoyl-L-lysine + Acyl-carrier protein (R12427, EC 2.3.1.181). Catalysed by lipoyl(octanoyl) transferase: lipB (GEO60473_05370).
Step 2: [Lipoyl-carrier protein E2]-N6-octanoyl-L-lysine => Enzyme N6-(dihydrolipoyl)lysine. [Lipoyl-carrier protein E2]-N6-octanoyl-L-lysine + [Fe-S] cluster scaffold protein carrying a [4Fe-4S]2+ cluster + 2 S-Adenosyl-L-methionine + 2 Reduced [2Fe-2S] ferredoxin + 8 H+ <=> Enzyme N6-(dihydrolipoyl)lysine + [Fe-S] cluster scaffold protein + 2 Hydrogen sulfide + 4 Fe2+ + 2 L-Methionine + 2 5'-Deoxyadenosine + 2 Oxidized [2Fe-2S] ferredoxin (R12423, EC 2.8.1.8). Catalysed by lipoyl synthase: lipA (GEO60473_32470).
Step 3: From the substrate of step 1: Octanoyl-[acp] => [Glycine cleavage system H]-N6-octanoyl-L-lysine. Octanoyl-[acp] + Glycine cleavage system H <=> [Glycine cleavage system H]-N6-octanoyl-L-lysine + Acyl-carrier protein (R12428, EC 2.3.1.181). Catalysed by lipoyl(octanoyl) transferase: lipB.
Step 4: [Glycine cleavage system H]-N6-octanoyl-L-lysine => Dihydrolipoylprotein. [Glycine cleavage system H]-N6-octanoyl-L-lysine + [Fe-S] cluster scaffold protein carrying a [4Fe-4S]2+ cluster + 2 S-Adenosyl-L-methionine + 2 Reduced [2Fe-2S] ferredoxin + 8 H+ <=> Dihydrolipoylprotein + [Fe-S] cluster scaffold protein + 2 Hydrogen sulfide + 4 Fe2+ + 2 L-Methionine + 2 5'-Deoxyadenosine + 2 Oxidized [2Fe-2S] ferredoxin (R12424, EC 2.8.1.8). Catalysed by lipoyl synthase: lipA.

Adenine ribonucleotide biosynthesis, IMP => ADP,ATP (module M00049, complete in this genome)
Step 1: IMP => N6-(1,2-Dicarboxyethyl)-AMP. GTP + IMP + L-Aspartate <=> GDP + Orthophosphate + N6-(1,2-Dicarboxyethyl)-AMP (R01135, EC 6.3.4.4). Catalysed by adenylosuccinate synthase: GEO60473_27330.
Step 2: N6-(1,2-Dicarboxyethyl)-AMP => AMP. N6-(1,2-Dicarboxyethyl)-AMP <=> Fumarate + AMP (R01083, EC 4.3.2.2). Catalysed by adenylosuccinate lyase: purB (GEO60473_10660).
Step 3: AMP => ADP. Reaction R00127 or R00333.
Step 4: ADP => ATP. ATP + NDP <=> ADP + Nucleoside triphosphate (R00331, EC 2.7.4.6). Catalysed by nucleoside-diphosphate kinase: ndk (GEO60473_17790).

Heme biosynthesis, plants and bacteria, glutamate => heme (module M00121, partly present)
Step 1: L-Glutamate => L-Glutamyl-tRNA(Glu). tRNA(Glu) + L-Glutamate + ATP <=> L-Glutamyl-tRNA(Glu) + Diphosphate + AMP (R05578, EC 6.1.1.17). Catalysed by glutamyl-tRNA synthetase: gltX (GEO60473_16740).
Step 2: L-Glutamyl-tRNA(Glu) => (S)-4-Amino-5-oxopentanoate. L-Glutamyl-tRNA(Glu) + NADPH + H+ <=> (S)-4-Amino-5-oxopentanoate + tRNA(Glu) + NADP+ (R04109, EC 1.2.1.70). Catalysed by glutamyl-tRNA reductase: hemA (GEO60473_26900).
Step 3: (S)-4-Amino-5-oxopentanoate => 5-Aminolevulinate. 5-Aminolevulinate <=> (S)-4-Amino-5-oxopentanoate (R02272, EC 5.4.3.8). Catalysed by glutamate-1-semialdehyde 2,1-aminomutase: hemL (GEO60473_32040).
Step 4: 5-Aminolevulinate => Porphobilinogen. 2 5-Aminolevulinate <=> Porphobilinogen + 2 H2O (R00036, EC 4.2.1.24). Catalysed by porphobilinogen synthase: hemB (GEO60473_30170).
Step 5: Porphobilinogen => Hydroxymethylbilane. 4 Porphobilinogen + H2O <=> Hydroxymethylbilane + 4 Ammonia (R00084, EC 2.5.1.61). Catalysed by hydroxymethylbilane synthase: hemC (GEO60473_26910).
Step 6: Hydroxymethylbilane => Uroporphyrinogen III. Hydroxymethylbilane <=> Uroporphyrinogen III + H2O (R03165, EC 4.2.1.75). Catalysed by uroporphyrinogen III methyltransferase / synthase: cobA (GEO60473_26920).
Step 7: Uroporphyrinogen III => Coproporphyrinogen III. Uroporphyrinogen III <=> Coproporphyrinogen III + 4 CO2 (R03197, EC 4.1.1.37). Catalysed by uroporphyrinogen decarboxylase: hemE (GEO60473_28920).
Step 8: Coproporphyrinogen III => Protoporphyrinogen IX. Reaction R03220 or R06895.
Step 9: Protoporphyrinogen IX => Protoporphyrin. Protoporphyrinogen IX + 3 Oxygen <=> Protoporphyrin + 3 Hydrogen peroxide (R03222, EC 1.3.3.4). Catalysed by protoporphyrinogen/coproporphyrinogen III oxidase: hemG (GEO60473_29200).
Step 10: Protoporphyrin => Heme. Protoporphyrin + Fe2+ <=> Heme + 2 H+ (R00310, EC 4.98.1.1). Catalysed by protoporphyrin/coproporphyrin ferrochelatase: hemH (GEO60473_27490).

Heme biosynthesis, bacteria, glutamyl-tRNA => coproporphyrin III => heme (module M00926, partly present)
Step 1: L-Glutamyl-tRNA(Glu) => (S)-4-Amino-5-oxopentanoate. Reaction R04109 (hemA), as in step 2 of module M00121.
Step 2: (S)-4-Amino-5-oxopentanoate => 5-Aminolevulinate. Reaction R02272 (hemL), as in step 3 of module M00121.
Step 3: 5-Aminolevulinate => Porphobilinogen. Reaction R00036 (hemB), as in step 4 of module M00121.
Step 4: Porphobilinogen => Hydroxymethylbilane. Reaction R00084 (hemC), as in step 5 of module M00121.
Step 5: Hydroxymethylbilane => Uroporphyrinogen III. Reaction R03165 (cobA), as in step 6 of module M00121.
Step 6: Uroporphyrinogen III => Coproporphyrinogen III. Reaction R03197 (hemE), as in step 7 of module M00121.
Step 7: Coproporphyrinogen III => Coproporphyrin III. Coproporphyrinogen III + 3 Oxygen <=> Coproporphyrin III + 3 Hydrogen peroxide (R04178, EC 1.3.3.15). Catalysed by protoporphyrinogen/coproporphyrinogen III oxidase: hemG.
Step 8: Coproporphyrin III => Fe-coproporphyrin III. Fe-coproporphyrin III + 2 H+ <=> Coproporphyrin III + Fe2+ (R11329, EC 4.99.1.9). Catalysed by protoporphyrin/coproporphyrin ferrochelatase: hemH.
Step 9: Fe-coproporphyrin III => Heme. Reaction R11522.

NAD biosynthesis, aspartate => quinolinate => NAD (module M00115, partly present)
Step 1: L-Aspartate => Iminoaspartate. L-Aspartate + Oxygen <=> Iminoaspartate + Hydrogen peroxide (R00481, EC 1.4.3.16). Catalysed by L-aspartate oxidase: nadB (GEO60473_12760).
Step 2: Iminoaspartate => Quinolinate. Quinolinate + 2 H2O + Orthophosphate <=> Iminoaspartate + Glycerone phosphate (R04292, EC 2.5.1.72). Catalysed by quinolinate synthase: nadA (GEO60473_29290).
Step 3: Quinolinate => Nicotinate D-ribonucleotide. Nicotinate D-ribonucleotide + Diphosphate + CO2 <=> Quinolinate + 5-Phospho-alpha-D-ribose 1-diphosphate (R03348, EC 2.4.2.19). Catalysed by nicotinate-nucleotide pyrophosphorylase (carboxylating): nadC (GEO60473_13870).
Step 4: Nicotinate D-ribonucleotide => Deamino-NAD+. ATP + Nicotinate D-ribonucleotide <=> Diphosphate + Deamino-NAD+ (R03005, EC 2.7.7.18). Catalysed by nicotinate-nucleotide adenylyltransferase: nadD (GEO60473_26270).
Step 5: Deamino-NAD+ => NAD+. Reaction R00189 or R00257.

Thiamine biosynthesis, archaea, AIR (+ NAD+) => TMP/TPP (module M00896, partly present)
Step 1: Glycine + NAD+ => ADP-5-ethyl-4-methylthiazole-2-carboxylate. Reaction R12026.
Step 2: ADP-5-ethyl-4-methylthiazole-2-carboxylate => 2-(2-Carboxy-4-methylthiazol-5-yl)ethyl phosphate. Reaction R10711.
Step 3: New starting compound: Aminoimidazole ribotide => 4-Amino-2-methyl-5-(phosphooxymethyl)pyrimidine. Aminoimidazole ribotide + S-Adenosyl-L-methionine <=> 4-Amino-2-methyl-5-(phosphooxymethyl)pyrimidine + 5'-Deoxyadenosine + L-Methionine + Formate + CO (R03472, EC 4.1.99.17). Catalysed by phosphomethylpyrimidine synthase: thiC_1 (GEO60473_00600).
Step 4: 4-Amino-2-methyl-5-(phosphooxymethyl)pyrimidine => 4-Amino-5-hydroxymethyl-2-methylpyrimidine diphosphate. ATP + 4-Amino-2-methyl-5-(phosphooxymethyl)pyrimidine <=> ADP + 4-Amino-5-hydroxymethyl-2-methylpyrimidine diphosphate (R04509, EC 2.7.4.7). Catalysed by hydroxymethylpyrimidine kinase / phosphomethylpyrimidine kinase / thiamine-phosphate diphosphorylase: thiD (GEO60473_00610).
Step 5: 4-Amino-5-hydroxymethyl-2-methylpyrimidine diphosphate + 2-(2-Carboxy-4-methylthiazol-5-yl)ethyl phosphate => Thiamin monophosphate. 4-Amino-5-hydroxymethyl-2-methylpyrimidine diphosphate + 2-(2-Carboxy-4-methylthiazol-5-yl)ethyl phosphate <=> Thiamin monophosphate + Diphosphate + CO2 (R10712, EC 2.5.1.3). Catalysed by thiamine-phosphate pyrophosphorylase: thiE (GEO60473_00440); hydroxymethylpyrimidine kinase / phosphomethylpyrimidine kinase / thiamine-phosphate diphosphorylase: thiD.
Step 6: Thiamin monophosphate => Thiamin diphosphate. ATP + Thiamin monophosphate <=> ADP + Thiamin diphosphate (R00617, EC 2.7.4.16). Catalysed by thiamine-monophosphate kinase: thiL (GEO60473_26110).

Pyrimidine ribonucleotide biosynthesis, UMP => UDP/UTP,CDP/CTP (module M00052, partly present)
Step 1: UMP <=> UDP. ATP + UMP <=> ADP + UDP (R00158, EC 2.7.4.22). Catalysed by uridylate kinase: pyrH (GEO60473_13700).
Step 2: UDP <=> UTP. ATP + UDP <=> ADP + UTP (R00156, EC 2.7.4.6). Catalysed by nucleoside-diphosphate kinase: ndk.
Step 3: UTP => CTP. Reaction R00571 or R00573.
Step 4: CTP <=> CDP. ATP + CDP <=> ADP + CTP (R00570, EC 2.7.4.6). Catalysed by nucleoside-diphosphate kinase: ndk.

Biotin biosynthesis, pimeloyl-ACP/CoA => biotin (module M00123, partly present)
Step 1: Pimeloyl-[acyl-carrier protein] => 8-Amino-7-oxononanoate. Reaction R10124.
Step 2: New starting compound: Pimeloyl-CoA => 8-Amino-7-oxononanoate. Reaction R03210.
Step 3: 8-Amino-7-oxononanoate => 7,8-Diaminononanoate. S-Adenosyl-L-methionine + 8-Amino-7-oxononanoate <=> S-Adenosyl-4-methylthio-2-oxobutanoate + 7,8-Diaminononanoate (R03231, EC 2.6.1.62). Catalysed by adenosylmethionine---8-amino-7-oxononanoate aminotransferase: bioA (GEO60473_10150).
Step 4: 7,8-Diaminononanoate => Dethiobiotin. ATP + 7,8-Diaminononanoate + CO2 <=> ADP + Orthophosphate + Dethiobiotin (R03182, EC 6.3.3.3). Catalysed by dethiobiotin synthetase: bioD (GEO60473_10160).
Step 5: Dethiobiotin => Biotin. Dethiobiotin + Sulfur donor + 2 S-Adenosyl-L-methionine + 2 e- + 2 H+ <=> Biotin + 2 L-Methionine + 2 5'-Deoxyadenosine (R01078, EC 2.8.1.6). Catalysed by biotin synthase: bioB (GEO60473_10170).

Menaquinone biosynthesis, futalosine pathway (module M00930, partly present)
Step 1: Chorismate => 3-[(1-Carboxyvinyl)oxy]benzoate. Reaction R10666.
Step 2: 3-[(1-Carboxyvinyl)oxy]benzoate => 6-Amino-6-deoxyfutalosine. S-Adenosyl-L-methionine + 3-[(1-Carboxyvinyl)oxy]benzoate + H2O <=> 6-Amino-6-deoxyfutalosine + L-Methionine + HCO3- (R10667, EC 2.5.1.120). Catalysed by aminodeoxyfutalosine synthase: mqnE (GEO60473_33130).
Step 3: 6-Amino-6-deoxyfutalosine => Futalosine. Reaction R10695.
Step 4: Futalosine => Dehypoxanthine futalosine. Futalosine + H2O <=> Dehypoxanthine futalosine + Hypoxanthine (R08587, EC 3.2.2.26). Catalysed by futalosine hydrolase: mqnB (GEO60473_33230).
Step 5: Dehypoxanthine futalosine => Cyclic dehypoxanthine futalosine. Dehypoxanthine futalosine + S-Adenosyl-L-methionine <=> Cyclic dehypoxanthine futalosine + 5'-Deoxyadenosine + L-Methionine (R08588, EC 1.21.98.1). Catalysed by cyclic dehypoxanthinyl futalosine synthase: mqnC (GEO60473_33140).
Step 6: Cyclic dehypoxanthine futalosine => 1,4-Dihydroxy-6-naphthoate. Reaction R08589.

Further reactions
* Uroporphyrinogen III => Precorrin 2. 2 S-Adenosyl-L-methionine + Uroporphyrinogen III <=> 2 S-Adenosyl-L-homocysteine + Precorrin 2 (R03194, EC 2.1.1.107). Catalysed by uroporphyrinogen III methyltransferase / synthase: cobA.
* Cobalt-sirohydrochlorin => Cobalt-factor III. Cobalt-sirohydrochlorin + S-Adenosyl-L-methionine <=> Cobalt-factor III + S-Adenosyl-L-homocysteine (R05808, EC 2.1.1.151). Catalysed by precorrin-2/cobalt-factor-2 C20-methyltransferase: cobI (GEO60473_24180).
* Cobalt-precorrin 4 => Cobalt-precorrin 5A. Cobalt-precorrin 4 + S-Adenosyl-L-methionine <=> Cobalt-precorrin 5A + S-Adenosyl-L-homocysteine (R05810, EC 2.1.1.271). Catalysed by precorrin-4/cobalt-precorrin-4 C11-methyltransferase: cobM (GEO60473_24170).
* Cobalt-precorrin 5A => Cobalt-precorrin 5B. Cobalt-precorrin 5A + H2O <=> Cobalt-precorrin 5B + Acetaldehyde (R07772, EC 3.7.1.12). Catalysed by cobalt-precorrin 5A hydrolase: GEO60473_24160.
* Precorrin 2 => Precorrin 3A. S-Adenosyl-L-methionine + Precorrin 2 <=> S-Adenosyl-L-homocysteine + Precorrin 3A + H+ (R03948, EC 2.1.1.130). Catalysed by precorrin-2/cobalt-factor-2 C20-methyltransferase: cobI.
* Precorrin 4 => Precorrin 5. S-Adenosyl-L-methionine + Precorrin 4 <=> S-Adenosyl-L-homocysteine + Precorrin 5 (R05181, EC 2.1.1.133). Catalysed by precorrin-4/cobalt-precorrin-4 C11-methyltransferase: cobM.
* 2,5-Diamino-6-(5-phospho-D-ribosylamino)pyrimidin-4(3H)-one => 5-Amino-6-(5'-phosphoribosylamino)uracil. 2,5-Diamino-6-(5-phospho-D-ribosylamino)pyrimidin-4(3H)-one + H2O <=> 5-Amino-6-(5'-phosphoribosylamino)uracil + Ammonia (R03459, EC 3.5.4.26). Catalysed by diaminohydroxyphosphoribosylaminopyrimidine deaminase / 5-amino-6-(5-phosphoribosylamino)uracil reductase: ribD (GEO60473_11180).
* 5-Amino-6-(5'-phosphoribosylamino)uracil => 5-Amino-6-(5'-phospho-D-ribitylamino)uracil. 5-Amino-6-(5'-phospho-D-ribitylamino)uracil + NADP+ <=> 5-Amino-6-(5'-phosphoribosylamino)uracil + NADPH + H+ (R03458, EC 1.1.1.193). Catalysed by diaminohydroxyphosphoribosylaminopyrimidine deaminase / 5-amino-6-(5-phosphoribosylamino)uracil reductase: ribD.
* 5-Amino-6-(1-D-ribitylamino)uracil + L-3,4-Dihydroxybutan-2-one 4-phosphate => 6,7-Dimethyl-8-(D-ribityl)lumazine. 5-Amino-6-(1-D-ribitylamino)uracil + L-3,4-Dihydroxybutan-2-one 4-phosphate <=> 6,7-Dimethyl-8-(D-ribityl)lumazine + 2 H2O + Orthophosphate (R04457, EC 2.5.1.78). Catalysed by 6,7-dimethyl-8-ribityllumazine synthase: ribE (GEO60473_11210).
* Demethylmenaquinol => Menaquinol. Demethylmenaquinol + S-Adenosyl-L-methionine <=> Menaquinol + S-Adenosyl-L-homocysteine (R09736, EC 2.1.1.163). Catalysed by demethylmenaquinone methyltransferase / 2-methoxy-6-polyprenyl-1,4-benzoquinol methylase: ubiE (GEO60473_20210).
* 4-Hydroxybenzoate + all-trans-Polyprenyl diphosphate => 4-Hydroxy-3-polyprenylbenzoate. all-trans-Polyprenyl diphosphate + 4-Hydroxybenzoate <=> 4-Hydroxy-3-polyprenylbenzoate + Diphosphate (R05000, EC 2.5.1.39). Catalysed by 4-hydroxybenzoate polyprenyltransferase: ubiA (GEO60473_33110).
* 2-Methoxy-6-all-trans-polyprenyl-1,4-benzoquinol => 5-Methoxy-2-methyl-3-(all-trans-polyprenyl)benzene-1,4-diol. S-Adenosyl-L-methionine + 2-Methoxy-6-all-trans-polyprenyl-1,4-benzoquinol <=> S-Adenosyl-L-homocysteine + 5-Methoxy-2-methyl-3-(all-trans-polyprenyl)benzene-1,4-diol (R09737, EC 2.1.1.201). Catalysed by demethylmenaquinone methyltransferase / 2-methoxy-6-polyprenyl-1,4-benzoquinol methylase: ubiE.
* 6-(Hydroxymethyl)-7,8-dihydropterin => Dihydropteroate. 6-(Hydroxymethyl)-7,8-dihydropterin + 4-Aminobenzoate <=> Dihydropteroate + H2O (R03066, EC 2.5.1.15). Catalysed by dihydropteroate synthase: folP (GEO60473_12570).
* 6-Hydroxymethyl-7,8-dihydropterin diphosphate => Dihydropteroate. 6-Hydroxymethyl-7,8-dihydropterin diphosphate + 4-Aminobenzoate <=> Diphosphate + Dihydropteroate (R03067, EC 2.5.1.15). Catalysed by dihydropteroate synthase: folP.
* D-Glucose 1-phosphate => UDP-glucose. UTP + D-Glucose 1-phosphate <=> Diphosphate + UDP-glucose (R00289, EC 2.7.7.9). Catalysed by UTP--glucose-1-phosphate uridylyltransferase: galU (GEO60473_20290).
* O-Phospho-4-hydroxy-L-threonine => 2-Amino-3-oxo-4-phosphonooxybutyrate. O-Phospho-4-hydroxy-L-threonine + NAD+ <=> 2-Amino-3-oxo-4-phosphonooxybutyrate + NADH + H+ (R05681, EC 1.1.1.262). Catalysed by 4-hydroxythreonine-4-phosphate dehydrogenase: pdxA (GEO60473_29960).
* 2-Amino-3-oxo-4-phosphonooxybutyrate => 3-Amino-2-oxopropyl phosphate. 2-Amino-3-oxo-4-phosphonooxybutyrate <=> 3-Amino-2-oxopropyl phosphate + CO2 (R07406, EC 1.1.1.262). Catalysed by 4-hydroxythreonine-4-phosphate dehydrogenase: pdxA.
* 3-Methyl-2-oxobutanoic acid => 2-Dehydropantoate. 5,10-Methylenetetrahydrofolate + 3-Methyl-2-oxobutanoic acid + H2O <=> Tetrahydrofolate + 2-Dehydropantoate (R01226, EC 2.1.2.11). Catalysed by 3-methyl-2-oxobutanoate hydroxymethyltransferase: panB (GEO60473_11360).
* L-Glutamine => Carbamoyl phosphate. 2 ATP + L-Glutamine + HCO3- + H2O <=> 2 ADP + Orthophosphate + L-Glutamate + Carbamoyl phosphate (R00575, EC 6.3.5.5). Catalysed by carbamoyl-phosphate synthase large subunit: carB (GEO60473_16200); carbamoyl-phosphate synthase small subunit: carA (GEO60473_16230).
* Orotate + 5-Phospho-alpha-D-ribose 1-diphosphate => Orotidine 5'-phosphate. Orotidine 5'-phosphate + Diphosphate <=> Orotate + 5-Phospho-alpha-D-ribose 1-diphosphate (R01870, EC 2.4.2.10). Catalysed by orotate phosphoribosyltransferase: pyrE (GEO60473_10710).
* Orotidine 5'-phosphate => UMP. Orotidine 5'-phosphate <=> UMP + CO2 (R00965, EC 4.1.1.23). Catalysed by orotidine-5'-phosphate decarboxylase: pyrF (GEO60473_08770).
* (R)-Pantoate + beta-Alanine => Pantothenate. ATP + (R)-Pantoate + beta-Alanine <=> AMP + Diphosphate + Pantothenate (R02473, EC 6.3.2.1). Catalysed by pantoate--beta-alanine ligase: panC (GEO60473_11370).
* GTP => (8S)-3',8-Cyclo-7,8-dihydroguanosine 5'-triphosphate. GTP + S-Adenosyl-L-methionine + Reduced acceptor <=> (8S)-3',8-Cyclo-7,8-dihydroguanosine 5'-triphosphate + 5'-Deoxyadenosine + L-Methionine + Acceptor (R09394, EC 4.1.99.22). Catalysed by GTP 3',8-cyclase: moaA_1 (GEO60473_02270), moaA_2 (GEO60473_25590).
* (8S)-3',8-Cyclo-7,8-dihydroguanosine 5'-triphosphate => Precursor Z. (8S)-3',8-Cyclo-7,8-dihydroguanosine 5'-triphosphate + H2O <=> Precursor Z + Diphosphate (R11372, EC 4.6.1.17). Catalysed by cyclic pyranopterin monophosphate synthase: moaC (GEO60473_02170).
* 8-Amino-7-(carboxyamino)nonanoate => Dethiobiotin. 8-Amino-7-(carboxyamino)nonanoate + ATP <=> Dethiobiotin + ADP + Orthophosphate (R12934, EC 6.3.3.3). Catalysed by dethiobiotin synthetase: bioD.
* Chorismate => 4-Amino-4-deoxychorismate. Chorismate + L-Glutamine <=> 4-Amino-4-deoxychorismate + L-Glutamate (R01716, EC 2.6.1.85). Catalysed by para-aminobenzoate synthetase / 4-amino-4-deoxychorismate lyase: pabB (GEO60473_34160).
* 4-Amino-4-deoxychorismate => 4-Aminobenzoate. 4-Amino-4-deoxychorismate <=> 4-Aminobenzoate + Pyruvate (R05553, EC 4.1.3.38). Catalysed by para-aminobenzoate synthetase / 4-amino-4-deoxychorismate lyase: pabB.
* Phylloquinone => Phylloquinol. Phylloquinone + NADH + H+ <=> Phylloquinol + NAD+ (R03816, EC 1.6.5.2). Catalysed by NAD(P)H dehydrogenase (quinone): wrbA (GEO60473_20830).
* GTP => 7,8-Dihydroneopterin 3'-triphosphate. GTP + H2O <=> 7,8-Dihydroneopterin 3'-triphosphate + Formate (R00424, EC 3.5.4.16). Catalysed by GTP cyclohydrolase IB: folE2 (GEO60473_33770).
* 7,8-Dihydroneopterin 3'-triphosphate => 6-Pyruvoyltetrahydropterin. 7,8-Dihydroneopterin 3'-triphosphate <=> 6-Pyruvoyltetrahydropterin + Triphosphate (R04286, EC 4.2.3.12). Catalysed by 6-pyruvoyltetrahydropterin/6-carboxytetrahydropterin synthase: queD (GEO60473_11610).
* 4-Methyl-5-(2-phosphooxyethyl)thiazole + 4-Amino-5-hydroxymethyl-2-methylpyrimidine diphosphate => Thiamin monophosphate. 4-Amino-5-hydroxymethyl-2-methylpyrimidine diphosphate + 4-Methyl-5-(2-phosphooxyethyl)thiazole <=> Diphosphate + Thiamin monophosphate (R03223, EC 2.5.1.3). Catalysed by thiamine-phosphate pyrophosphorylase: thiE; hydroxymethylpyrimidine kinase / phosphomethylpyrimidine kinase / thiamine-phosphate diphosphorylase: thiD.
* Menaquinone => Menaquinol. Menaquinone + H+ + NADH <=> Menaquinol + NAD+ (R02964, EC 1.6.5.2). Catalysed by NAD(P)H dehydrogenase (quinone): wrbA.
* 4-Amino-5-hydroxymethyl-2-methylpyrimidine => 4-Amino-2-methyl-5-(phosphooxymethyl)pyrimidine. ATP + 4-Amino-5-hydroxymethyl-2-methylpyrimidine <=> ADP + 4-Amino-2-methyl-5-(phosphooxymethyl)pyrimidine (R03471, EC 2.7.1.49). Catalysed by hydroxymethylpyrimidine kinase / phosphomethylpyrimidine kinase / thiamine-phosphate diphosphorylase: thiD.
* Enzyme N6-(dihydrolipoyl)lysine <=> Enzyme N6-(lipoyl)lysine. Enzyme N6-(dihydrolipoyl)lysine + NAD+ <=> Enzyme N6-(lipoyl)lysine + NADH + H+ (R07618, EC 1.8.1.4). Catalysed by dihydrolipoyl dehydrogenase: lpdA (GEO60473_05240).
* Nicotinamide => Nicotinate. Nicotinamide + H2O <=> Nicotinate + Ammonia (R01268, EC 3.5.1.19). Catalysed by nicotinamidase/pyrazinamidase: pncA (GEO60473_06690).
* Cob(I)alamin => Cobamide coenzyme. ATP + Cob(I)alamin <=> Triphosphate + Cobamide coenzyme (R01492, EC 2.5.1.17). Catalysed by cob(I)alamin adenosyltransferase: cobO.

Other genes on the map
* folK (GEO60473_24010): 2-amino-4-hydroxy-6-hydroxymethyldihydropteridine diphosphokinase [K00950; EC 2.7.6.3]

Modules complete in this genome
* Adenine ribonucleotide biosynthesis, IMP => ADP,ATP (M00049)
* Coenzyme A biosynthesis, pantothenate => CoA (M00120)
* Cobalamin biosynthesis, cobyrinate a,c-diamide => cobalamin (M00122)
* Pimeloyl-ACP biosynthesis, BioC-BioH pathway, malonyl-ACP => pimeloyl-ACP (M00572)
* Lipoic acid biosynthesis, plants and bacteria, octanoyl-ACP => dihydrolipoyl-E2/H (M00881)
